# Microbial metabolism in diverse environments - Ancylobacter sp. TS-1 (part 2 of 2)
KEGG pathway anc01120
Organism: Ancylobacter sp. TS-1 (Prokaryotes > Bacteria > Alphaproteobacteria > Ancylobacter)
The steps and any description are KEGG's general ones. This genome's genes are matched to them by orthology.

Further reactions
* L-Glutamate <=> L-Glutamyl-tRNA(Glu). tRNA(Glu) + L-Glutamate + ATP <=> L-Glutamyl-tRNA(Glu) + Diphosphate + AMP (R05578, EC 6.1.1.17). Catalysed by glutamyl-tRNA synthetase: GBB76_01310, GBB76_04725.
* (S)-4-Amino-5-oxopentanoate <=> 5-Aminolevulinate. 5-Aminolevulinate <=> (S)-4-Amino-5-oxopentanoate (R02272, EC 5.4.3.8). Catalysed by glutamate-1-semialdehyde 2,1-aminomutase: GBB76_01415.
* 5-Aminolevulinate <=> Porphobilinogen. 2 5-Aminolevulinate <=> Porphobilinogen + 2 H2O (R00036, EC 4.2.1.24). Catalysed by porphobilinogen synthase: hemB (GBB76_03675).
* Porphobilinogen <=> Hydroxymethylbilane. 4 Porphobilinogen + H2O <=> Hydroxymethylbilane + 4 Ammonia (R00084, EC 2.5.1.61). Catalysed by hydroxymethylbilane synthase: hemC (GBB76_08555).
* Hydroxymethylbilane <=> Uroporphyrinogen III. Hydroxymethylbilane <=> Uroporphyrinogen III + H2O (R03165, EC 4.2.1.75). Catalysed by uroporphyrinogen-III synthase: GBB76_08550.
* Uroporphyrinogen III <=> Precorrin 2. 2 S-Adenosyl-L-methionine + Uroporphyrinogen III <=> 2 S-Adenosyl-L-homocysteine + Precorrin 2 (R03194, EC 2.1.1.107). Catalysed by uroporphyrin-III C-methyltransferase / precorrin-2 dehydrogenase / sirohydrochlorin ferrochelatase: cobA (GBB76_14995).
* Precorrin 2 <=> Sirohydrochlorin. Precorrin 2 + NAD+ <=> Sirohydrochlorin + NADH + H+ (R03947, EC 1.3.1.76). Catalysed by uroporphyrin-III C-methyltransferase / precorrin-2 dehydrogenase / sirohydrochlorin ferrochelatase: cobA.
* Isocitrate <=> Glyoxylate. Isocitrate <=> Succinate + Glyoxylate (R00479, EC 4.1.3.1). Catalysed by isocitrate/methylisocitrate lyase: aceA (GBB76_00950).
* 3-Phospho-D-glycerate <=> 3-Phosphonooxypyruvate. 3-Phospho-D-glycerate + NAD+ <=> 3-Phosphonooxypyruvate + NADH + H+ (R01513, EC 1.1.1.95). Catalysed by D-3-phosphoglycerate dehydrogenase / 2-oxoglutarate reductase: GBB76_08960.
* Glycerone phosphate <=> Methylglyoxal. Glycerone phosphate <=> Methylglyoxal + Orthophosphate (R01016, EC 4.2.3.3). Catalysed by methylglyoxal synthase: GBB76_00895.
* D-Fructose 6-phosphate <=> D-Erythrose 4-phosphate. D-Fructose 6-phosphate + Orthophosphate <=> Acetyl phosphate + D-Erythrose 4-phosphate + H2O (R00761, EC 4.1.2.22). Catalysed by xylulose-5-phosphate/fructose-6-phosphate phosphoketolase: GBB76_09850.
* D-Ribose 5-phosphate <=> 5-Phospho-alpha-D-ribose 1-diphosphate. ATP + D-Ribose 5-phosphate <=> AMP + 5-Phospho-alpha-D-ribose 1-diphosphate (R01049, EC 2.7.6.1). Catalysed by ribose-phosphate pyrophosphokinase: prs (GBB76_07090).
* D-Lysine <=> 6-Amino-2-oxohexanoate. D-Lysine + 2-Oxo acid <=> 6-Amino-2-oxohexanoate + D-Amino acid (R02851, EC 2.6.1.21). Catalysed by D-alanine transaminase: GBB76_04515.
* L-Serine <=> O-Acetyl-L-serine. L-Serine + Acetyl-CoA <=> O-Acetyl-L-serine + CoA (R00586, EC 2.3.1.30). Catalysed by serine O-acetyltransferase: cysE (GBB76_05210), GBB76_09965.
* Hydrogen sulfide + O-Acetyl-L-serine <=> Acetate + L-Cysteine. O-Acetyl-L-serine + Hydrogen sulfide <=> L-Cysteine + Acetate (R00897, EC 2.5.1.47). Catalysed by cysteine synthase: GBB76_02575, cysK (GBB76_16360).
* L-Serine <=> 5,10-Methylenetetrahydromethanopterin. L-Serine + 5,6,7,8-Tetrahydromethanopterin <=> 5,10-Methylenetetrahydromethanopterin + Glycine + H2O (R09099, EC 2.1.2.1). Catalysed by glycine hydroxymethyltransferase: GBB76_03705, GBB76_16035, GBB76_17525.
* 5,10-Methylenetetrahydromethanopterin <=> 5,10-Methenyltetrahydromethanopterin. 5,10-Methylenetetrahydromethanopterin + NADP+ <=> 5,10-Methenyltetrahydromethanopterin + NADPH (R08059, EC 1.5.1.-). Catalysed by methylene-tetrahydromethanopterin dehydrogenase: GBB76_00760.
* 2-Phospho-D-glycerate <=> 3-Phospho-D-glycerate (R01518, EC 5.4.2.11). Catalysed by 2,3-bisphosphoglycerate-dependent phosphoglycerate mutase: GBB76_16485.
* alpha-D-Glucose 6-phosphate <=> beta-D-Fructose 6-phosphate (R02740, EC 5.3.1.9). Catalysed by glucose-6-phosphate isomerase: GBB76_06135.
* 3-Fumarylpyruvate <=> Fumarate + Pyruvate. 3-Fumarylpyruvate + H2O <=> Fumarate + Pyruvate (R01085, EC 3.7.1.20). Catalysed by fumarylpyruvate hydrolase: GBB76_18115.
* Formate <=> CO2. Formate + NAD+ <=> H+ + CO2 + NADH (R00519, EC 1.17.1.9). Catalysed by formate dehydrogenase: GBB76_10430; formate dehydrogenase major subunit: fdnG (GBB76_11590), GBB76_13025; formate dehydrogenase iron-sulfur subunit: fdxH (GBB76_11595), GBB76_13020; formate dehydrogenase subunit delta: GBB76_13035; formate dehydrogenase subunit gamma: GBB76_11600, GBB76_13015.
* 2,3-Dihydroxybenzoate <=> Catechol. 2,3-Dihydroxybenzoate <=> Catechol + CO2 (R00821, EC 4.1.1.46). Catalysed by 2,3-dihydroxybenzoate decarboxylase: GBB76_18525.
* 2,3-Dihydroxytoluene <=> 2-Hydroxy-6-keto-2,4-heptadienoate. 2,3-Dihydroxytoluene + Oxygen <=> 2-Hydroxy-6-keto-2,4-heptadienoate (R04089, EC 1.13.11.2). Catalysed by catechol 2,3-dioxygenase: GBB76_08925.
* Formylmethanofuran <=> Formate. Formylmethanofuran + H2O <=> Formate + Methanofuran (R08060, EC 1.2.7.12). Catalysed by formylmethanofuran dehydrogenase subunit A: GBB76_00780; formylmethanofuran dehydrogenase subunit B: GBB76_00775; formylmethanofuran dehydrogenase subunit C: GBB76_00790.
* S-(Hydroxymethyl)glutathione <=> S-Formylglutathione. S-(Hydroxymethyl)glutathione + NAD+ <=> S-Formylglutathione + NADH + H+ (R06983, EC 1.1.1.284). Catalysed by S-(hydroxymethyl)glutathione dehydrogenase / alcohol dehydrogenase: GBB76_08010, GBB76_18285.
* S-Formylglutathione <=> Formate. S-Formylglutathione + H2O <=> Formate + Glutathione (R00527, EC 3.1.2.12). Catalysed by S-formylglutathione hydrolase: fghA (GBB76_08005).
* Formaldehyde <=> 5,10-Methylenetetrahydromethanopterin. 5,6,7,8-Tetrahydromethanopterin + Formaldehyde <=> 5,10-Methylenetetrahydromethanopterin + H2O (R08058, EC 4.2.1.147). Catalysed by 5,6,7,8-tetrahydromethanopterin hydro-lyase: fae (GBB76_00705), fae (GBB76_01750).
* Methylamine <=> N-Methyl-L-glutamate. Methylamine + L-Glutamate <=> Ammonia + N-Methyl-L-glutamate (R01586, EC 2.1.1.21). Catalysed by methylamine---glutamate N-methyltransferase subunit A: GBB76_17700; methylamine---glutamate N-methyltransferase subunit B: GBB76_17695; methylamine---glutamate N-methyltransferase subunit C: GBB76_17690.
* N-Methyl-L-glutamate <=> Formaldehyde. N-Methyl-L-glutamate + Acceptor + H2O <=> L-Glutamate + Formaldehyde + Reduced acceptor (R00609, EC 1.5.99.5). Catalysed by methylglutamate dehydrogenase subunit A: GBB76_17745; methylglutamate dehydrogenase subunit B: GBB76_17740; methylglutamate dehydrogenase subunit C: GBB76_17735; methylglutamate dehydrogenase subunit D: GBB76_17730.
* L-Aspartate 4-semialdehyde <=> (2S,4S)-4-Hydroxy-2,3,4,5-tetrahydrodipicolinate. L-Aspartate 4-semialdehyde + Pyruvate <=> (2S,4S)-4-Hydroxy-2,3,4,5-tetrahydrodipicolinate + H2O (R10147, EC 4.3.3.7). Catalysed by 4-hydroxy-tetrahydrodipicolinate synthase: GBB76_03560, GBB76_06230.
* Urate <=> 5-Hydroxyisourate. Urate + Oxygen + H2O <=> 5-Hydroxyisourate + Hydrogen peroxide (R02106, EC 1.7.3.3). Catalysed by urate oxidase: pucL (GBB76_11060).
* (S)-Allantoin <=> Allantoate. (S)-Allantoin + H2O <=> Allantoate (R02425, EC 3.5.2.5). Catalysed by allantoinase: puuE (GBB76_08950).
* Urea <=> HCO3- + Ammonia. Urea + 2 H2O <=> HCO3- + 2 Ammonia (R13420, EC 3.5.1.5). Catalysed by urease subunit alpha: ureC (GBB76_02505); urease subunit gamma/beta: GBB76_02500.
* Ammonia <=> L-Glutamine. ATP + L-Glutamate + Ammonia <=> ADP + Orthophosphate + L-Glutamine (R00253, EC 6.3.1.2). Catalysed by glutamine synthetase: GBB76_01425, glnA (GBB76_06005), GBB76_16590, GBB76_17495.
* Allantoate <=> (S)-Ureidoglycine. Allantoate + H2O <=> (S)-Ureidoglycine + Ammonia + CO2 (R02423, EC 3.5.3.9). Catalysed by allantoate deiminase: GBB76_04005.
* (S)-Allantoin <=> (R)(-)-Allantoin (R03925, EC 5.1.99.3). Catalysed by allantoin racemase: GBB76_14090, GBB76_16280.
* 1,3,7-Trimethyluric acid <=> 3,6,8-Trimethylallantoin. 1,3,7-Trimethyluric acid + Oxygen + 2 H2O <=> 3,6,8-Trimethylallantoin + CO2 + Hydrogen peroxide (R07981, EC 1.7.3.3). Catalysed by urate oxidase: pucL.
* Acrylic acid <=> Acrylamide. Acrylic acid + Ammonia <=> Acrylamide + H2O (R05551, EC 3.5.1.4). Catalysed by amidase: GBB76_09810, GBB76_14195, GBB76_14505.
* 3'-Phosphoadenylyl sulfate <=> Adenylyl sulfate. 3'-Phosphoadenylyl sulfate + H2O <=> Adenylyl sulfate + Orthophosphate (R00508, EC 3.1.3.7). Catalysed by 3'(2'), 5'-bisphosphate nucleotidase: cysQ (GBB76_07685).
* Sulfite <=> Sulfate. Sulfite + Quinone + H2O <=> Sulfate + Hydroquinone (R11487, EC 1.8.5.6). Catalysed by sulfite dehydrogenase (quinone) subunit SoeA: GBB76_18390; sulfite dehydrogenase (quinone) subunit SoeB: GBB76_18395; sulfite dehydrogenase (quinone) subunit SoeC: GBB76_18400.
* O-Succinyl-L-homoserine + Hydrogen sulfide <=> L-Homocysteine + Succinate (R01288, EC 2.5.1.48, 2.5.1.-). Catalysed by cystathionine gamma-synthase: GBB76_15965; O-succinylhomoserine sulfhydrylase: GBB76_15125.
* Hydrogen sulfide <=> Polysulfide. n Hydrogen sulfide + n Quinone <=> Polysulfide + n Hydroquinone (R10152, EC 1.8.5.4). Catalysed by sulfide:quinone oxidoreductase: GBB76_12335.
* Thiosulfate <=> Sulfite. Thiosulfate + Cyanide ion <=> Sulfite + Thiocyanate (R01931, EC 2.8.1.1). Catalysed by thiosulfate/3-mercaptopyruvate sulfurtransferase: sseA (GBB76_02565).
* Carbamoyl phosphate <=> Ammonia + CO2. ATP + Ammonia + HCO3- <=> ADP + Carbamoyl phosphate + H2O (R00150, EC 2.7.2.2). Catalysed by carbamate kinase: arcC (GBB76_15850).
* D-Glucose 1-phosphate <=> UDP-glucose. UTP + D-Glucose 1-phosphate <=> Diphosphate + UDP-glucose (R00289, EC 2.7.7.9). Catalysed by UTP--glucose-1-phosphate uridylyltransferase: GBB76_08175.
* UDP-glucose <=> UDP-glucuronate. UDP-glucose + H2O + 2 NAD+ <=> UDP-glucuronate + 2 NADH + 2 H+ (R00286, EC 1.1.1.22). Catalysed by UDPglucose 6-dehydrogenase: GBB76_10760.
* O-Phospho-L-serine <=> L-Serine. O-Phospho-L-serine + H2O <=> L-Serine + Orthophosphate (R00582, EC 3.1.3.3). Catalysed by phosphoserine phosphatase: serB (GBB76_09510).
* Ethanol <=> Acetaldehyde. Ethanol + NAD+ <=> Acetaldehyde + NADH + H+ (R00754, EC 1.1.1.1). Catalysed by S-(hydroxymethyl)glutathione dehydrogenase / alcohol dehydrogenase: GBB76_08010, GBB76_18285; alcohol dehydrogenase, propanol-preferring: GBB76_09845.
* D-Fructose 1-phosphate <=> Glycerone phosphate. D-Fructose 1-phosphate <=> Glycerone phosphate + D-Glyceraldehyde (R02568, EC 4.1.2.13). Catalysed by fructose-bisphosphate aldolase, class I: GBB76_09275; fructose-bisphosphate aldolase, class II: GBB76_17550.
* D-Glucose 1-phosphate <=> alpha-D-Glucose. D-Glucose 1-phosphate + H2O <=> alpha-D-Glucose + Orthophosphate (R00947, EC 3.1.3.10). Catalysed by glucose-1-phosphatase: GBB76_00025.
* alpha-D-Glucose <=> beta-D-Glucose (R01602, EC 5.1.3.3). Catalysed by aldose 1-epimerase: GBB76_11730.
* D-Glucono-1,5-lactone <=> D-Gluconic acid. D-Glucono-1,5-lactone + H2O <=> D-Gluconic acid (R01519, EC 3.1.1.17). Catalysed by gluconolactonase: GBB76_15925.
* beta-D-Glucose <=> beta-D-Glucose 6-phosphate. ATP + beta-D-Glucose <=> ADP + beta-D-Glucose 6-phosphate (R01600, EC 2.7.1.2). Catalysed by glucokinase: GBB76_08620.
* beta-D-Glucose <=> beta-D-Glucose 6-phosphate. Polyphosphate + beta-D-Glucose <=> Polyphosphate + beta-D-Glucose 6-phosphate (R02187, EC 2.7.1.63). Catalysed by polyphosphate glucokinase: GBB76_15590.
* alpha-D-Glucose <=> alpha-D-Glucose 6-phosphate. ATP + alpha-D-Glucose <=> ADP + alpha-D-Glucose 6-phosphate (R01786, EC 2.7.1.2). Catalysed by glucokinase: GBB76_08620.
* alpha-D-Glucose <=> alpha-D-Glucose 6-phosphate. Polyphosphate + alpha-D-Glucose <=> Polyphosphate + alpha-D-Glucose 6-phosphate (R02189, EC 2.7.1.63). Catalysed by polyphosphate glucokinase: GBB76_15590.
* D-Glucose 1-phosphate <=> alpha-D-Glucose 6-phosphate (R00959, EC 5.4.2.2). Catalysed by phosphoglucomutase: GBB76_06130.
* Benzoyl phosphate <=> Benzoate. Benzoyl phosphate + H2O <=> Benzoate + Orthophosphate (R01421, EC 3.6.1.7). Catalysed by acylphosphatase: GBB76_02995.
* Pyridoxamine <=> Pyridoxal. Pyridoxamine + H2O + Oxygen <=> Pyridoxal + Ammonia + Hydrogen peroxide (R01710, EC 1.4.3.5). Catalysed by pyridoxamine 5'-phosphate oxidase: pdxH (GBB76_16175).
* Pyridoxine <=> Pyridoxal. Pyridoxine + Oxygen <=> Pyridoxal + Hydrogen peroxide (R01711, EC 1.4.3.5). Catalysed by pyridoxamine 5'-phosphate oxidase: pdxH.
* L-Homoserine <=> O-Phospho-L-homoserine. ATP + L-Homoserine <=> ADP + O-Phospho-L-homoserine (R01771, EC 2.7.1.39). Catalysed by homoserine kinase type II: GBB76_09350.
* O-Phospho-L-homoserine <=> L-Threonine. O-Phospho-L-homoserine + H2O <=> L-Threonine + Orthophosphate (R01466, EC 4.2.3.1). Catalysed by threonine synthase: GBB76_00075.
* L-Threonine <=> Glycine. L-Threonine <=> Glycine + Acetaldehyde (R00751, EC 4.1.2.48). Catalysed by threonine aldolase: GBB76_12205.
* L-Homoserine <=> L-Aspartate 4-semialdehyde. L-Homoserine + NAD+ <=> L-Aspartate 4-semialdehyde + NADH + H+ (R01773, EC 1.1.1.3). Catalysed by homoserine dehydrogenase: GBB76_02390.
* L-Homoserine <=> L-Aspartate 4-semialdehyde. L-Homoserine + NADP+ <=> L-Aspartate 4-semialdehyde + NADPH + H+ (R01775, EC 1.1.1.3). Catalysed by homoserine dehydrogenase: GBB76_02390.
* L-Homoserine <=> O-Succinyl-L-homoserine. Succinyl-CoA + L-Homoserine <=> CoA + O-Succinyl-L-homoserine (R01777, EC 2.3.1.46). Catalysed by homoserine O-acetyltransferase/O-succinyltransferase: GBB76_11455.
* 2,4-Diketo-3-deoxy-L-fuconate <=> (S)-Lactate. 2,4-Diketo-3-deoxy-L-fuconate + H2O <=> (S)-Lactate + Pyruvate (R10691, EC 3.7.1.26). Catalysed by 2,4-didehydro-3-deoxy-L-rhamnonate hydrolase: GBB76_14135.
* (4R,7R)-4-Isopropenyl-7-methyl-2-oxo-oxepanone <=> (3R)-6-Hydroxy-3-isopropenyl-heptanoate. (4R,7R)-4-Isopropenyl-7-methyl-2-oxo-oxepanone + H2O <=> (3R)-6-Hydroxy-3-isopropenyl-heptanoate (R06390, EC 3.1.1.83). Catalysed by epsilon-lactone hydrolase: GBB76_00180.
* epsilon-Caprolactone <=> 6-Hydroxyhexanoic acid. epsilon-Caprolactone + H2O <=> 6-Hydroxyhexanoic acid (R03751, EC 3.1.1.17, 3.1.1.83). Catalysed by gluconolactonase: GBB76_15925; epsilon-lactone hydrolase: GBB76_00180.
* N-Succinyl-LL-2,6-diaminoheptanedioate <=> LL-2,6-Diaminoheptanedioate. N-Succinyl-LL-2,6-diaminoheptanedioate + H2O <=> Succinate + LL-2,6-Diaminoheptanedioate (R02734, EC 3.5.1.18). Catalysed by succinyl-diaminopimelate desuccinylase: GBB76_04010, dapE (GBB76_13895).
* LL-2,6-Diaminoheptanedioate <=> meso-2,6-Diaminoheptanedioate (R02735, EC 5.1.1.7). Catalysed by diaminopimelate epimerase: GBB76_10850.
* meso-2,6-Diaminoheptanedioate <=> L-Lysine. meso-2,6-Diaminoheptanedioate <=> L-Lysine + CO2 (R00451, EC 4.1.1.20). Catalysed by diaminopimelate decarboxylase: lysA (GBB76_11175).
* 2-Carboxy-2,5-dihydro-5-oxofuran-2-acetate <=> 2-Oxo-2,3-dihydrofuran-5-acetate. 2-Carboxy-2,5-dihydro-5-oxofuran-2-acetate <=> 2-Oxo-2,3-dihydrofuran-5-acetate + CO2 (R03470, EC 4.1.1.44). Catalysed by 4-carboxymuconolactone decarboxylase: GBB76_13135.
* 3-Hydroxy-3-(4-methylpent-3-en-1-yl)glutaryl-CoA <=> 7-Methyl-3-oxo-6-octenoyl-CoA. 3-Hydroxy-3-(4-methylpent-3-en-1-yl)glutaryl-CoA <=> 7-Methyl-3-oxo-6-octenoyl-CoA + Acetate (R08090, EC 4.1.3.4). Catalysed by hydroxymethylglutaryl-CoA lyase: GBB76_10920.
* (2E)-5-Methylhexa-2,4-dienoyl-CoA <=> 3-Hydroxy-5-methylhex-4-enoyl-CoA. (2E)-5-Methylhexa-2,4-dienoyl-CoA + H2O <=> 3-Hydroxy-5-methylhex-4-enoyl-CoA (R08093, EC 4.2.1.17). Catalysed by enoyl-CoA hydratase: GBB76_00015.
* 4-Hydroxyphenylglyoxylate <=> 4-Hydroxybenzaldehyde. 4-Hydroxyphenylglyoxylate <=> 4-Hydroxybenzaldehyde + CO2 (R02672, EC 4.1.1.7). Catalysed by benzoylformate decarboxylase: GBB76_12070.
* 2-Aminoethylphosphonate <=> Phosphonoacetaldehyde. 2-Aminoethylphosphonate + Pyruvate <=> Phosphonoacetaldehyde + L-Alanine (R04152, EC 2.6.1.37). Catalysed by 2-aminoethylphosphonate-pyruvate transaminase: GBB76_03290.
* O-Phospho-L-serine <=> 3-Phosphonooxypyruvate. O-Phospho-L-serine + 2-Oxoglutarate <=> 3-Phosphonooxypyruvate + L-Glutamate (R04173, EC 2.6.1.52). Catalysed by phosphoserine aminotransferase: GBB76_08965.
* 2,3,4,5-Tetrahydrodipicolinate <=> (2S,4S)-4-Hydroxy-2,3,4,5-tetrahydrodipicolinate. 2,3,4,5-Tetrahydrodipicolinate + NAD+ + H2O <=> (2S,4S)-4-Hydroxy-2,3,4,5-tetrahydrodipicolinate + NADH + H+ (R04198, EC 1.17.1.8). Catalysed by 4-hydroxy-tetrahydrodipicolinate reductase: dapB (GBB76_09705), GBB76_16490.
* 2,3,4,5-Tetrahydrodipicolinate <=> (2S,4S)-4-Hydroxy-2,3,4,5-tetrahydrodipicolinate. 2,3,4,5-Tetrahydrodipicolinate + NADP+ + H2O <=> (2S,4S)-4-Hydroxy-2,3,4,5-tetrahydrodipicolinate + NADPH + H+ (R04199, EC 1.17.1.8). Catalysed by 4-hydroxy-tetrahydrodipicolinate reductase: dapB, GBB76_16490.
* Protoanemonin <=> cis-Acetylacrylate. Protoanemonin + H2O <=> cis-Acetylacrylate (R05510, EC 3.1.1.45). Catalysed by carboxymethylenebutenolidase: GBB76_01190.
* 2,3,4,5-Tetrahydrodipicolinate <=> N-Succinyl-2-L-amino-6-oxoheptanedioate. Succinyl-CoA + 2,3,4,5-Tetrahydrodipicolinate + H2O <=> CoA + N-Succinyl-2-L-amino-6-oxoheptanedioate (R04365, EC 2.3.1.117). Catalysed by 2,3,4,5-tetrahydropyridine-2,6-dicarboxylate N-succinyltransferase: dapD (GBB76_13890).
* N-Succinyl-LL-2,6-diaminoheptanedioate <=> N-Succinyl-2-L-amino-6-oxoheptanedioate. N-Succinyl-LL-2,6-diaminoheptanedioate + 2-Oxoglutarate <=> N-Succinyl-2-L-amino-6-oxoheptanedioate + L-Glutamate (R04475, EC 2.6.1.17). Catalysed by acetylornithine/N-succinyldiaminopimelate aminotransferase: GBB76_15155; N-succinyldiaminopimelate aminotransferase: GBB76_02465, GBB76_11200.
* cis-4-Carboxymethylenebut-2-en-4-olide <=> 2-Maleylacetate. cis-4-Carboxymethylenebut-2-en-4-olide + H2O <=> 2-Maleylacetate (R03893, EC 3.1.1.45). Catalysed by carboxymethylenebutenolidase: GBB76_01190.
* 3-Sulfocatechol <=> 2-Hydroxymuconate. 3-Sulfocatechol + Oxygen + H2O <=> 2-Hydroxymuconate + Sulfite (R07795, EC 1.13.11.2). Catalysed by catechol 2,3-dioxygenase: GBB76_08925.
* Chloroacetaldehyde <=> Chloroacetic acid. Chloroacetaldehyde + NAD+ + H2O <=> Chloroacetic acid + NADH + H+ (R05286, EC 1.2.1.3). Catalysed by aldehyde dehydrogenase (NAD+): GBB76_10230, GBB76_12580.
* Chloroacetic acid <=> Glycolate. Chloroacetic acid + H2O <=> Glycolate + Hydrochloric acid (R05287, EC 3.8.1.3). Catalysed by haloacetate dehalogenase: GBB76_01040.
* 2-Chloroethanol <=> Chloroacetaldehyde. 2-Chloroethanol + 2 Ferricytochrome cL <=> Chloroacetaldehyde + 2 Ferrocytochrome cL + 2 H+ (R09128, EC 1.1.2.7). Catalysed by methanol dehydrogenase (cytochrome c) subunit 1: GBB76_11850; methanol dehydrogenase (cytochrome c) subunit 2: GBB76_11865.
* trans-3-Chloro-2-propene-1-ol <=> trans-3-Chloroallyl aldehyde. trans-3-Chloro-2-propene-1-ol + NAD+ <=> trans-3-Chloroallyl aldehyde + NADH + H+ (R05233, EC 1.1.1.1). Catalysed by S-(hydroxymethyl)glutathione dehydrogenase / alcohol dehydrogenase: GBB76_08010, GBB76_18285; alcohol dehydrogenase, propanol-preferring: GBB76_09845.
* trans-3-Chloroallyl aldehyde <=> trans-3-Chloroacrylic acid. trans-3-Chloroallyl aldehyde + H2O <=> trans-3-Chloroacrylic acid + 2 H+ (R05237, EC 1.2.1.3). Catalysed by aldehyde dehydrogenase (NAD+): GBB76_10230, GBB76_12580.
* cis-3-Chloro-2-propene-1-ol <=> cis-3-Chloroallyl aldehyde. cis-3-Chloro-2-propene-1-ol + NAD+ <=> cis-3-Chloroallyl aldehyde + NADH + H+ (R05234, EC 1.1.1.1). Catalysed by S-(hydroxymethyl)glutathione dehydrogenase / alcohol dehydrogenase: GBB76_08010, GBB76_18285; alcohol dehydrogenase, propanol-preferring: GBB76_09845.
* cis-3-Chloroallyl aldehyde <=> cis-3-Chloroacrylic acid. cis-3-Chloroallyl aldehyde + H2O <=> cis-3-Chloroacrylic acid + 2 H+ (R05238, EC 1.2.1.3). Catalysed by aldehyde dehydrogenase (NAD+): GBB76_10230, GBB76_12580.
* 3-Vinylcatechol <=> 2-Hydroxy-6-oxoocta-2,4,7-trienoate. 3-Vinylcatechol + Oxygen <=> 2-Hydroxy-6-oxoocta-2,4,7-trienoate (R05404, EC 1.13.11.2). Catalysed by catechol 2,3-dioxygenase: GBB76_08925.
* Phenylpropanoate <=> cis-3-(Carboxy-ethyl)-3,5-cyclo-hexadiene-1,2-diol. Phenylpropanoate + Oxygen + NADH + H+ <=> cis-3-(Carboxy-ethyl)-3,5-cyclo-hexadiene-1,2-diol + NAD+ (R06782, EC 1.14.12.19). Catalysed by 3-phenylpropionate/trans-cinnamate dioxygenase ferredoxin reductase component: GBB76_12040, GBB76_17890.
* 4-Chlorocatechol <=> 5-Chloro-2-hydroxymuconic semialdehyde. 4-Chlorocatechol + Oxygen <=> 5-Chloro-2-hydroxymuconic semialdehyde (R05406, EC 1.13.11.2). Catalysed by catechol 2,3-dioxygenase: GBB76_08925.
* cis-2-Chloro-4-carboxymethylenebut-2-en-1,4-olide <=> 2-Chloromaleylacetate. cis-2-Chloro-4-carboxymethylenebut-2-en-1,4-olide + H2O <=> 2-Chloromaleylacetate (R05511, EC 3.1.1.45). Catalysed by carboxymethylenebutenolidase: GBB76_01190.
* trans-4-Carboxymethylenebut-2-en-4-olide <=> 2-Maleylacetate. trans-4-Carboxymethylenebut-2-en-4-olide + H2O <=> 2-Maleylacetate (R06838, EC 3.1.1.45). Catalysed by carboxymethylenebutenolidase: GBB76_01190.
* 1-Carboxybiuret <=> Urea-1,3-dicarboxylate. 1-Carboxybiuret + H2O <=> Urea-1,3-dicarboxylate + Ammonia (R12333, EC 3.5.1.131). Catalysed by 1-carboxybiuret hydrolase: GBB76_00270.
* Urea-1-carboxylate <=> CO2. Urea-1-carboxylate + H2O <=> 2 CO2 + 2 Ammonia (R00005, EC 3.5.1.54). Catalysed by allophanate hydrolase: atzF (GBB76_12555).
* Biuret <=> Urea-1-carboxylate. Biuret + H2O <=> Urea-1-carboxylate + Ammonia (R05563, EC 3.5.1.84). Catalysed by biuret amidohydrolase: GBB76_06935.
* (4S,7R)-4-Isopropenyl-7-methyl-2-oxo-oxepanone <=> (3S)-6-Hydroxy-3-isopropenyl-heptanoate. (4S,7R)-4-Isopropenyl-7-methyl-2-oxo-oxepanone + H2O <=> (3S)-6-Hydroxy-3-isopropenyl-heptanoate (R06392, EC 3.1.1.83). Catalysed by epsilon-lactone hydrolase: GBB76_00180.
* 2,5-Dichloro-carboxymethylenebut-2-en-4-olide <=> 2,5-Dichloro-4-oxohex-2-enedioate. 2,5-Dichloro-carboxymethylenebut-2-en-4-olide + H2O <=> 2,5-Dichloro-4-oxohex-2-enedioate (R06835, EC 3.1.1.45). Catalysed by carboxymethylenebutenolidase: GBB76_01190.
* 1-Hydroxymethylnaphthalene <=> 1-Naphthaldehyde. 1-Hydroxymethylnaphthalene + NAD+ <=> 1-Naphthaldehyde + NADH + H+ (R06917, EC 1.1.1.1). Catalysed by S-(hydroxymethyl)glutathione dehydrogenase / alcohol dehydrogenase: GBB76_08010, GBB76_18285; alcohol dehydrogenase, propanol-preferring: GBB76_09845.
* (2-Naphthyl)methanol <=> 2-Naphthaldehyde. (2-Naphthyl)methanol + NAD+ <=> 2-Naphthaldehyde + NADH + H+ (R06927, EC 1.1.1.1). Catalysed by S-(hydroxymethyl)glutathione dehydrogenase / alcohol dehydrogenase: GBB76_08010, GBB76_18285; alcohol dehydrogenase, propanol-preferring: GBB76_09845.
* 2-Phenylacetamide <=> Phenylacetic acid. 2-Phenylacetamide + H2O <=> Phenylacetic acid + Ammonia (R02540, EC 3.5.1.4). Catalysed by amidase: GBB76_09810, GBB76_14195, GBB76_14505.
* Phenylacetonitrile <=> Phenylacetic acid. Phenylacetonitrile + 2 H2O <=> Phenylacetic acid + Ammonia (R07855, EC 3.5.5.1). Catalysed by nitrilase: GBB76_12220.
* alpha-Oxo-benzeneacetic acid <=> Benzaldehyde. alpha-Oxo-benzeneacetic acid <=> Benzaldehyde + CO2 (R01764, EC 4.1.1.7). Catalysed by benzoylformate decarboxylase: GBB76_12070.
* Benzonitrile <=> Benzoate. Benzonitrile + 2 H2O <=> Benzoate + Ammonia (R05591, EC 3.5.5.1). Catalysed by nitrilase: GBB76_12220.
* Benzamide <=> Benzoate. Benzamide + H2O <=> Benzoate + Ammonia (R05590, EC 3.5.1.4). Catalysed by amidase: GBB76_09810, GBB76_14195, GBB76_14505.
* Trinitrotoluene <=> 4-Hydroxylamino-2,6-dinitrotoluene. Trinitrotoluene + 2 NADPH + 2 H+ <=> 4-Hydroxylamino-2,6-dinitrotoluene + 2 NADP+ + H2O (R08014, EC 1.-.-.-). Catalysed by N-ethylmaleimide reductase: GBB76_06235.
* Trinitrotoluene <=> 4-Hydroxylamino-2,6-dinitrotoluene. Trinitrotoluene + 2 NADH + 2 H+ <=> 4-Hydroxylamino-2,6-dinitrotoluene + 2 NAD+ + H2O (R08017, EC 1.-.-.-). Catalysed by N-ethylmaleimide reductase: GBB76_06235.
* Trinitrotoluene <=> 2-Hydroxylamino-4,6-dinitrotoluene. Trinitrotoluene + 2 NADH + 2 H+ <=> 2-Hydroxylamino-4,6-dinitrotoluene + 2 NAD+ + H2O (R08042, EC 1.-.-.-). Catalysed by N-ethylmaleimide reductase: GBB76_06235.
* 5-Fluoromuconolactone <=> 2-Maleylacetate. 5-Fluoromuconolactone + H2O <=> 2-Maleylacetate + Hydrofluoric acid (R08120, EC 3.1.1.45). Catalysed by carboxymethylenebutenolidase: GBB76_01190.
* 4-Fluoromuconolactone <=> 2-Maleylacetate. 4-Fluoromuconolactone + H2O <=> 2-Maleylacetate + Hydrofluoric acid (R08121, EC 3.1.1.45). Catalysed by carboxymethylenebutenolidase: GBB76_01190.
* Ethanol <=> Acetaldehyde. Ethanol + 2 Ferricytochrome cL <=> Acetaldehyde + 2 Ferrocytochrome cL + 2 H+ (R09127, EC 1.1.2.7). Catalysed by methanol dehydrogenase (cytochrome c) subunit 1: GBB76_11850; methanol dehydrogenase (cytochrome c) subunit 2: GBB76_11865.
* 2,3,5-Trichlorodienelactone <=> 2,3,5-Trichloromaleylacetate. 2,3,5-Trichlorodienelactone + H2O <=> 2,3,5-Trichloromaleylacetate (R09136, EC 3.1.1.45). Catalysed by carboxymethylenebutenolidase: GBB76_01190.
* 3-Chloro-2-methyldienelactone <=> 3-Chloro-2-methylmaleylacetate. 3-Chloro-2-methyldienelactone + H2O <=> 3-Chloro-2-methylmaleylacetate (R09220, EC 3.1.1.45). Catalysed by carboxymethylenebutenolidase: GBB76_01190.
* 2-Chloro-5-methyl-cis-dienelactone <=> 2-Chloro-5-methylmaleylacetate. 2-Chloro-5-methyl-cis-dienelactone + H2O <=> 2-Chloro-5-methylmaleylacetate (R09222, EC 3.1.1.45). Catalysed by carboxymethylenebutenolidase: GBB76_01190.
* Oxamate <=> Ammonia + Oxalate. Oxamate + H2O <=> Oxalate + Ammonia (R11617, EC 3.5.1.126). Catalysed by oxamate amidohydrolase: GBB76_03305, GBB76_13535.

Other genes on the map
* GBB76_06175: 2Fe-2S iron-sulfur cluster binding domain-containing protein [K04755]
* GBB76_10095: 2Fe-2S iron-sulfur cluster binding domain-containing protein [K04755]
* GBB76_12025: 2Fe-2S iron-sulfur cluster binding domain-containing protein [K04755]
* moxJ (GBB76_11855): methanol oxidation system protein MoxJ [K16254]
* moxG (GBB76_11860): cytochrome c(L), periplasmic [K16255]
* GBB76_11880: nonribosomal peptide synthetase MxaA [K16256]
* GBB76_11885: VWA domain-containing protein [K16257]
* GBB76_11890: hypothetical protein [K16258]
* GBB76_11895: VWA domain-containing protein [K16259]

Modules complete in this genome
* Pentose phosphate pathway (Pentose phosphate cycle) (M00004)
* Pentose phosphate pathway, oxidative phase, glucose-6P => ribulose-5P (M00006)
* Pentose phosphate pathway, non-oxidative phase, fructose-6P => ribose-5P (M00007)
* Entner-Doudoroff pathway, glucose-6P => glyceraldehyde-3P + pyruvate (M00008)
* Sulfur oxidation, SOX system, thiosulfate => sulfate (M00595)
* Phosphate acetyltransferase-acetate kinase pathway, acetyl-CoA => acetate (M00579)
* CAM (Crassulacean acid metabolism), dark (M00168)
* Reductive pentose phosphate cycle (Calvin cycle) (M00165)
* CAM (Crassulacean acid metabolism), light (M00169)

Related pathways
* Glycolysis / Gluconeogenesis; Citrate cycle (TCA cycle); Pentose phosphate pathway; Fructose and mannose metabolism; Ascorbate and aldarate metabolism; Purine metabolism; Glycine, serine and threonine metabolism; Lysine biosynthesis; Lysine degradation; Tyrosine metabolism; Phenylalanine metabolism; Chlorocyclohexane and chlorobenzene degradation; Benzoate degradation; Fluorobenzoate degradation; Phosphonate and phosphinate metabolism; Inositol phosphate metabolism; Pyruvate metabolism; Xylene degradation; Toluene degradation; Chloroalkane and chloroalkene degradation; Naphthalene degradation; Aminobenzoate degradation; Glyoxylate and dicarboxylate metabolism; Nitrotoluene degradation; Styrene degradation; Methane metabolism; Carbon fixation by Calvin cycle; Other carbon fixation pathways; Vitamin B6 metabolism; Nicotinate and nicotinamide metabolism; Atrazine degradation; Limonene degradation; Pinene, camphor and geraniol degradation; Nitrogen metabolism; Sulfur metabolism; Caprolactam degradation
